Mus musculus (SchroederLabWSU/ecMMU1868-TPS): Transport, extracellular (part 8 of 34)
Organism: Mus musculus
6163 reactions and 291 genes.

1189. Na+/Ca2+-K+ exchange (NCKt_EXP_2)
   Calcium [extracellular] + Potassium [extracellular] + 4 Sodium [cytoplasm] -> Calcium [cytoplasm] + Potassium [cytoplasm] + 4 Sodium [extracellular]
   Genes: Slc24a3

1190. Calcium / sodium antiporter (1:3), reversible (CAt7r_EXP_2)
   Calcium [cytoplasm] + 3 Sodium [extracellular] -> Calcium [extracellular] + 3 Sodium [cytoplasm]
   Genes: Slc8a1

1191. Na+/Ca2+-K+ exchange (NCKt_EXP_3)
   Calcium [extracellular] + Potassium [extracellular] + 4 Sodium [cytoplasm] -> Calcium [cytoplasm] + Potassium [cytoplasm] + 4 Sodium [extracellular]
   Genes: Slc24a1

1192. Calcium / sodium antiporter (1:3), reversible (CAt7r_EXP_3)
   Calcium [cytoplasm] + 3 Sodium [extracellular] -> Calcium [extracellular] + 3 Sodium [cytoplasm]
   Genes: Slc8a2

1193. Na+/Ca2+-K+ exchange (NCKt_EXP_4)
   Calcium [extracellular] + Potassium [extracellular] + 4 Sodium [cytoplasm] -> Calcium [cytoplasm] + Potassium [cytoplasm] + 4 Sodium [extracellular]
   Genes: Slc24a2

1194. Transport of Homocarnosine (HMCARNt)
   Calcium [cytoplasm] + H+ [extracellular] + Homocarnosine [cytoplasm] -> Calcium [extracellular] + H+ [cytoplasm] + Homocarnosine [extracellular]

1195. Na+/Ca2+-NH4+ exchange (NCNt_EXP_1)
   Calcium [extracellular] + 4 Sodium [cytoplasm] + Ammonium [extracellular] -> Calcium [cytoplasm] + 4 Sodium [extracellular] + Ammonium [cytoplasm]
   Genes: Slc24a1

1196. Na+/Ca2+-K+ exchange (reversible) (NCKt_REV_EXP_1)
   Calcium [cytoplasm] + Potassium [cytoplasm] + 4 Sodium [extracellular] -> Calcium [extracellular] + Potassium [extracellular] + 4 Sodium [cytoplasm]
   Genes: Slc24a4

1197. Na+/Ca2+-NH4+ exchange (NCNt_EXP_2)
   Calcium [extracellular] + 4 Sodium [cytoplasm] + Ammonium [extracellular] -> Calcium [cytoplasm] + 4 Sodium [extracellular] + Ammonium [cytoplasm]
   Genes: Slc24a2

1198. Na+/Ca2+-K+ exchange (reversible) (NCKt_REV_EXP_2)
   Calcium [cytoplasm] + Potassium [cytoplasm] + 4 Sodium [extracellular] -> Calcium [extracellular] + Potassium [extracellular] + 4 Sodium [cytoplasm]
   Genes: Slc24a3

1199. Na+-K+-Cl- cotransport (NKCCt_EXP_1)
   2 Chloride [extracellular] + Potassium [extracellular] + Sodium [extracellular] -> 2 Chloride [cytoplasm] + Potassium [cytoplasm] + Sodium [cytoplasm]
   Genes: Slc12a1

1200. L-aspartate transport via Na, H symport and K antiport (ASPt6_EXP_4)
   L-Aspartate [extracellular] + H+ [extracellular] + Potassium [cytoplasm] + 3 Sodium [extracellular] -> L-Aspartate [cytoplasm] + H+ [cytoplasm] + Potassium [extracellular] + 3 Sodium [cytoplasm]
   Genes: Slc1a2

1201. Na+-K+-Cl- cotransport (NKCCt_EXP_2)
   2 Chloride [extracellular] + Potassium [extracellular] + Sodium [extracellular] -> 2 Chloride [cytoplasm] + Potassium [cytoplasm] + Sodium [cytoplasm]
   Genes: Slc12a2

1202. L-aspartate transport via Na, H symport and K antiport (ASPt6_EXP_5)
   L-Aspartate [extracellular] + H+ [extracellular] + Potassium [cytoplasm] + 3 Sodium [extracellular] -> L-Aspartate [cytoplasm] + H+ [cytoplasm] + Potassium [extracellular] + 3 Sodium [cytoplasm]
   Genes: Slc1a7

1203. Na+/K+ Exchanging ATPase (NaKt_1_EXP_1), EC 3.6.3.9
   ATP [cytoplasm] + H2O [cytoplasm] + Potassium [extracellular] + Sodium [cytoplasm] -> ADP [cytoplasm] + H+ [cytoplasm] + Potassium [cytoplasm] + Sodium [extracellular] + Orthophosphate [cytoplasm]
   Genes: Atp1b1 and Atp1a3

1204. Glutamate transport via Na, H symport and K antiport (GLUt6_EXP_1)
   L-Glutamate [extracellular] + H+ [extracellular] + Potassium [cytoplasm] + 3 Sodium [extracellular] -> L-Glutamate [cytoplasm] + H+ [cytoplasm] + Potassium [extracellular] + 3 Sodium [cytoplasm]
   Genes: Slc1a6

1205. L-cystine/L-glutamate exchanger (CYSTGLUex)
   L-Cystine [extracellular] + L-Glutamate [cytoplasm] -> L-Cystine [cytoplasm] + L-Glutamate [extracellular]
   Genes: Slc7a11 and Slc3a2

1206. Glutamate intake by system ASCT-1 transporter (GLUPROASCT1)
   L-Glutamate [extracellular] + Sodium [extracellular] + L-Proline [cytoplasm] -> L-Glutamate [cytoplasm] + Sodium [cytoplasm] + L-Proline [extracellular]
   Genes: Slc1a4

1207. L-glutamate secretion via secretory vesicle (ATP driven) (GLUVESSEC_EXP_1), EC 3.6.3.21
   ATP [cytoplasm] + L-Glutamate [cytoplasm] + H2O [cytoplasm] -> ADP [cytoplasm] + L-Glutamate [extracellular] + H+ [cytoplasm] + Orthophosphate [cytoplasm]
   Genes: Slc17a6

1208. Na+/glutamate symport (GLUt4)
   L-Glutamate [extracellular] + Sodium [extracellular] -> L-Glutamate [cytoplasm] + Sodium [cytoplasm]
   Genes: Slc38a3

1209. L-glutamate secretion via secretory vesicle (ATP driven) (GLUVESSEC_EXP_2), EC 3.6.3.21
   ATP [cytoplasm] + L-Glutamate [cytoplasm] + H2O [cytoplasm] -> ADP [cytoplasm] + L-Glutamate [extracellular] + H+ [cytoplasm] + Orthophosphate [cytoplasm]
   Genes: Slc17a8

1210. Glutamate transport via Na, H symport and K antiport (GLUt6_EXP_2)
   L-Glutamate [extracellular] + H+ [extracellular] + Potassium [cytoplasm] + 3 Sodium [extracellular] -> L-Glutamate [cytoplasm] + H+ [cytoplasm] + Potassium [extracellular] + 3 Sodium [cytoplasm]
   Genes: Slc1a1

1211. L-glutamate secretion via secretory vesicle (ATP driven) (GLUVESSEC_EXP_3), EC 3.6.3.21
   ATP [cytoplasm] + L-Glutamate [cytoplasm] + H2O [cytoplasm] -> ADP [cytoplasm] + L-Glutamate [extracellular] + H+ [cytoplasm] + Orthophosphate [cytoplasm]
   Genes: Slc17a7

1212. Glutamate transport via Na, H symport and K antiport (GLUt6_EXP_3)
   L-Glutamate [extracellular] + H+ [extracellular] + Potassium [cytoplasm] + 3 Sodium [extracellular] -> L-Glutamate [cytoplasm] + H+ [cytoplasm] + Potassium [extracellular] + 3 Sodium [cytoplasm]
   Genes: Slc1a3

1213. Orotate-Glutamate Antiport (OROTGLUt)
   L-Glutamate [cytoplasm] + Orotate [extracellular] -> L-Glutamate [extracellular] + Orotate [cytoplasm]
   Genes: Slc22a7

1214. Glutamate transport via Na, H symport and K antiport (GLUt6_EXP_4)
   L-Glutamate [extracellular] + H+ [extracellular] + Potassium [cytoplasm] + 3 Sodium [extracellular] -> L-Glutamate [cytoplasm] + H+ [cytoplasm] + Potassium [extracellular] + 3 Sodium [cytoplasm]
   Genes: Slc1a2

1215. Na+/K+ Exchanging ATPase (NaKt_1_EXP_10), EC 3.6.3.9
   ATP [cytoplasm] + H2O [cytoplasm] + Potassium [extracellular] + Sodium [cytoplasm] -> ADP [cytoplasm] + H+ [cytoplasm] + Potassium [cytoplasm] + Sodium [extracellular] + Orthophosphate [cytoplasm]
   Genes: Atp1a4 and Atp1b4

1216. Glutamate transport via Na, H symport and K antiport (GLUt6_EXP_5)
   L-Glutamate [extracellular] + H+ [extracellular] + Potassium [cytoplasm] + 3 Sodium [extracellular] -> L-Glutamate [cytoplasm] + H+ [cytoplasm] + Potassium [extracellular] + 3 Sodium [cytoplasm]
   Genes: Slc1a7

1217. Na+/K+ Exchanging ATPase (NaKt_1_EXP_11), EC 3.6.3.9
   ATP [cytoplasm] + H2O [cytoplasm] + Potassium [extracellular] + Sodium [cytoplasm] -> ADP [cytoplasm] + H+ [cytoplasm] + Potassium [cytoplasm] + Sodium [extracellular] + Orthophosphate [cytoplasm]
   Genes: Atp1b1 and Atp1a2

1218. Potassium transport via uniport (facilitated diffusion) (Kt1_EXP_1)
   Potassium [cytoplasm] -> Potassium [extracellular]
   Genes: Kcnj8 and Abcc8

1219. Na+/K+ Exchanging ATPase (NaKt_1_EXP_2), EC 3.6.3.9
   ATP [cytoplasm] + H2O [cytoplasm] + Potassium [extracellular] + Sodium [cytoplasm] -> ADP [cytoplasm] + H+ [cytoplasm] + Potassium [cytoplasm] + Sodium [extracellular] + Orthophosphate [cytoplasm]
   Genes: Atp1a2 and Atp1b4

1220. Potassium transport via uniport (facilitated diffusion) (Kt1_EXP_2)
   Potassium [cytoplasm] -> Potassium [extracellular]
   Genes: Kcnj8 and Abcc9

1221. Na+/K+ Exchanging ATPase (NaKt_1_EXP_3), EC 3.6.3.9
   ATP [cytoplasm] + H2O [cytoplasm] + Potassium [extracellular] + Sodium [cytoplasm] -> ADP [cytoplasm] + H+ [cytoplasm] + Potassium [cytoplasm] + Sodium [extracellular] + Orthophosphate [cytoplasm]
   Genes: Atp1b3 and Atp1a1

1222. Potassium transport via uniport (facilitated diffusion) (Kt1_EXP_3)
   Potassium [cytoplasm] -> Potassium [extracellular]
   Genes: Kcnj11 and Abcc8

1223. Na+/K+ Exchanging ATPase (NaKt_1_EXP_4), EC 3.6.3.9
   ATP [cytoplasm] + H2O [cytoplasm] + Potassium [extracellular] + Sodium [cytoplasm] -> ADP [cytoplasm] + H+ [cytoplasm] + Potassium [cytoplasm] + Sodium [extracellular] + Orthophosphate [cytoplasm]
   Genes: Atp1b1 and Atp1a4

1224. Potassium transport via uniport (facilitated diffusion) (Kt1_EXP_4)
   Potassium [cytoplasm] -> Potassium [extracellular]
   Genes: Kcnj11 and Abcc9

1225. Na+/K+ Exchanging ATPase (NaKt_1_EXP_5), EC 3.6.3.9
   ATP [cytoplasm] + H2O [cytoplasm] + Potassium [extracellular] + Sodium [cytoplasm] -> ADP [cytoplasm] + H+ [cytoplasm] + Potassium [cytoplasm] + Sodium [extracellular] + Orthophosphate [cytoplasm]
   Genes: Atp1b2 and Atp1a3

1226. Potassium transport out via proton antiport (Kt3r)
   H+ [extracellular] + Potassium [cytoplasm] -> H+ [cytoplasm] + Potassium [extracellular]

1227. Na+/K+ Exchanging ATPase (NaKt_1_EXP_6), EC 3.6.3.9
   ATP [cytoplasm] + H2O [cytoplasm] + Potassium [extracellular] + Sodium [cytoplasm] -> ADP [cytoplasm] + H+ [cytoplasm] + Potassium [cytoplasm] + Sodium [extracellular] + Orthophosphate [cytoplasm]
   Genes: Atp1b2 and Atp1a1

1228. Na+/Ca2+-K+ exchange (reversible) (NCKt_REV_EXP_3)
   Calcium [cytoplasm] + Potassium [cytoplasm] + 4 Sodium [extracellular] -> Calcium [extracellular] + Potassium [extracellular] + 4 Sodium [cytoplasm]
   Genes: Slc24a1

1229. Na+/K+ Exchanging ATPase (NaKt_1_EXP_7), EC 3.6.3.9
   ATP [cytoplasm] + H2O [cytoplasm] + Potassium [extracellular] + Sodium [cytoplasm] -> ADP [cytoplasm] + H+ [cytoplasm] + Potassium [cytoplasm] + Sodium [extracellular] + Orthophosphate [cytoplasm]
   Genes: Atp1b2 and Atp1a2

1230. Na+/Ca2+-K+ exchange (reversible) (NCKt_REV_EXP_4)
   Calcium [cytoplasm] + Potassium [cytoplasm] + 4 Sodium [extracellular] -> Calcium [extracellular] + Potassium [extracellular] + 4 Sodium [cytoplasm]
   Genes: Slc24a2

1231. Na+/K+ Exchanging ATPase (NaKt_1_EXP_8), EC 3.6.3.9
   ATP [cytoplasm] + H2O [cytoplasm] + Potassium [extracellular] + Sodium [cytoplasm] -> ADP [cytoplasm] + H+ [cytoplasm] + Potassium [cytoplasm] + Sodium [extracellular] + Orthophosphate [cytoplasm]
   Genes: Atp1b1 and Atp1a1

1232. SRTNt6 LPAREN 2 RPAREN r (SRTNt6_2_r)
   2 Potassium [cytoplasm] + 2 Sodium [extracellular] + Serotonin [extracellular] -> 2 Potassium [extracellular] + 2 Sodium [cytoplasm] + Serotonin [cytoplasm]
   Genes: Slc6a4

1233. Na+/K+ Exchanging ATPase (NaKt_1_EXP_9), EC 3.6.3.9
   ATP [cytoplasm] + H2O [cytoplasm] + Potassium [extracellular] + Sodium [cytoplasm] -> ADP [cytoplasm] + H+ [cytoplasm] + Potassium [cytoplasm] + Sodium [extracellular] + Orthophosphate [cytoplasm]
   Genes: Atp1b4 and Atp1a1

1234. SRTNt6 LPAREN 2 RPAREN r (reversible) (SRTNt6_2_r_REV)
   2 Potassium [extracellular] + 2 Sodium [cytoplasm] + Serotonin [cytoplasm] -> 2 Potassium [cytoplasm] + 2 Sodium [extracellular] + Serotonin [extracellular]
   Genes: Slc6a4

1235. HMR 9612 (HMR_9612)
   Sodium [extracellular] + Serotonin [extracellular] -> Sodium [cytoplasm] + Serotonin [cytoplasm]

1236. Serotonin Transport by Ent4 (reversible) (SRTNENT4tc_REV)
   H+ [cytoplasm] + Serotonin [cytoplasm] -> H+ [extracellular] + Serotonin [extracellular]
   Genes: Slc29a4

1237. Serotonin Transport by Ent4 (SRTNENT4tc)
   H+ [extracellular] + Serotonin [extracellular] -> H+ [cytoplasm] + Serotonin [cytoplasm]
   Genes: Slc29a4

1238. Serotonin uniport (reversible) (SRTNtu_REV_EXP_1)
   Serotonin [cytoplasm] -> Serotonin [extracellular]
   Genes: Slc22a1

1239. Serotonin uniport (SRTNtu_EXP_1)
   Serotonin [extracellular] -> Serotonin [cytoplasm]
   Genes: Slc22a1

1240. Serotonin uniport (reversible) (SRTNtu_REV_EXP_2)
   Serotonin [cytoplasm] -> Serotonin [extracellular]
   Genes: Slc22a2

1241. Serotonin uniport (SRTNtu_EXP_2)
   Serotonin [extracellular] -> Serotonin [cytoplasm]
   Genes: Slc22a2

1242. Resistance-Nodulation-Cell Division (RND) TCDB:2.A.60.1.14 (reversible) (r2310_REV)
   Reduced Glutathione [extracellular] + Bicarbonate [extracellular] + Serotonin [cytoplasm] -> Reduced Glutathione [cytoplasm] + Bicarbonate [cytoplasm] + Serotonin [extracellular]
   Genes: Slco1a5

1243. Resistance-Nodulation-Cell Division (RND) TCDB:2.A.60.1.14 (r2141)
   Reduced Glutathione [cytoplasm] + Bicarbonate [cytoplasm] + Taurocholic acid [extracellular] -> Reduced Glutathione [extracellular] + Bicarbonate [extracellular] + Taurocholic acid [cytoplasm]
   Genes: Slco1a5

1244. Resistance-Nodulation-Cell Division (RND) TCDB:2.A.60.1.14 (reversible) (r2144_REV)
   Taurolithocholate [cytoplasm] + Reduced Glutathione [extracellular] + Bicarbonate [extracellular] -> Taurolithocholate [extracellular] + Reduced Glutathione [cytoplasm] + Bicarbonate [cytoplasm]
   Genes: Slco1a5

1245. Glycoside-Pentoside-Hexuronide (GPH):Cation Symporter TCDB:2.A.28.1.1 (r1499)
   Taurolithocholate [extracellular] + 2 Sodium [extracellular] -> Taurolithocholate [cytoplasm] + 2 Sodium [cytoplasm]
   Genes: Slc10a1

1246. Resistance-Nodulation-Cell Division (RND) TCDB:2.A.60.1.14 (r2144)
   Taurolithocholate [extracellular] + Reduced Glutathione [cytoplasm] + Bicarbonate [cytoplasm] -> Taurolithocholate [cytoplasm] + Reduced Glutathione [extracellular] + Bicarbonate [extracellular]
   Genes: Slco1a5

1247. Resistance-Nodulation-Cell Division (RND) TCDB:2.A.60.1.14 (reversible) (r2145_REV)
   Glycolithocholate [cytoplasm] + Reduced Glutathione [extracellular] + Bicarbonate [extracellular] -> Glycolithocholate [extracellular] + Reduced Glutathione [cytoplasm] + Bicarbonate [cytoplasm]
   Genes: Slco1a5

1248. Glycoside-Pentoside-Hexuronide (GPH):Cation Symporter TCDB:2.A.28.1.1 (r1500)
   Glycolithocholate [extracellular] + 2 Sodium [extracellular] -> Glycolithocholate [cytoplasm] + 2 Sodium [cytoplasm]
   Genes: Slc10a1

1249. Resistance-Nodulation-Cell Division (RND) TCDB:2.A.60.1.14 (r2145)
   Glycolithocholate [extracellular] + Reduced Glutathione [cytoplasm] + Bicarbonate [cytoplasm] -> Glycolithocholate [cytoplasm] + Reduced Glutathione [extracellular] + Bicarbonate [extracellular]
   Genes: Slco1a5

1250. Resistance-Nodulation-Cell Division (RND) TCDB:2.A.60.1.14 (reversible) (r2149_REV)
   Sulfoglycolithocholate [cytoplasm] + Reduced Glutathione [extracellular] + Bicarbonate [extracellular] -> Sulfoglycolithocholate [extracellular] + Reduced Glutathione [cytoplasm] + Bicarbonate [cytoplasm]
   Genes: Slco1a5

1251. Resistance-Nodulation-Cell Division (RND) TCDB:2.A.60.1.14 (r2149)
   Sulfoglycolithocholate [extracellular] + Reduced Glutathione [cytoplasm] + Bicarbonate [cytoplasm] -> Sulfoglycolithocholate [cytoplasm] + Reduced Glutathione [extracellular] + Bicarbonate [extracellular]
   Genes: Slco1a5

1252. Resistance-Nodulation-Cell Division (RND) TCDB:2.A.60.1.14 (reversible) (r2150_REV)
   Sulfotaurolithocholate [cytoplasm] + Reduced Glutathione [extracellular] + Bicarbonate [extracellular] -> Sulfotaurolithocholate [extracellular] + Reduced Glutathione [cytoplasm] + Bicarbonate [cytoplasm]
   Genes: Slco1a5

1253. HMR 9621 (HMR_9621)
   Sulfotaurolithocholate [extracellular] + Sodium [extracellular] -> Sulfotaurolithocholate [cytoplasm] + Sodium [cytoplasm]
   Genes: Slc10a6

1254. Resistance-Nodulation-Cell Division (RND) TCDB:2.A.60.1.14 (r2150)
   Sulfotaurolithocholate [extracellular] + Reduced Glutathione [cytoplasm] + Bicarbonate [cytoplasm] -> Sulfotaurolithocholate [cytoplasm] + Reduced Glutathione [extracellular] + Bicarbonate [extracellular]
   Genes: Slco1a5

1255. Resistance-Nodulation-Cell Division (RND) TCDB:2.A.60.1.14 (reversible) (r2194_REV)
   Reduced Glutathione [extracellular] + Bicarbonate [extracellular] + L-Thyroxine [cytoplasm] -> Reduced Glutathione [cytoplasm] + Bicarbonate [cytoplasm] + L-Thyroxine [extracellular]
   Genes: Slco1a5

1256. Resistance-Nodulation-Cell Division (RND) TCDB:2.A.60.1.14 (r2142)
   Reduced Glutathione [cytoplasm] + Bicarbonate [cytoplasm] + Taurochenodeoxycholate [extracellular] -> Reduced Glutathione [extracellular] + Bicarbonate [extracellular] + Taurochenodeoxycholate [cytoplasm]
   Genes: Slco1a5

1257. Resistance-Nodulation-Cell Division (RND) TCDB:2.A.60.1.14 (reversible) (r2195_REV)
   Reduced Glutathione [extracellular] + Bicarbonate [extracellular] + 3,3,5-Triiodo-L-Thyronine [cytoplasm] -> Reduced Glutathione [cytoplasm] + Bicarbonate [cytoplasm] + 3,3,5-Triiodo-L-Thyronine [extracellular]
   Genes: Slco1a5

1258. Resistance-Nodulation-Cell Division (RND) TCDB:2.A.60.1.14 (r2146)
   Ursodeoxycholate [extracellular] + Reduced Glutathione [cytoplasm] + Bicarbonate [cytoplasm] -> Ursodeoxycholate [cytoplasm] + Reduced Glutathione [extracellular] + Bicarbonate [extracellular]
   Genes: Slco1a5

1259. Transport of Bile Acid, Ursodeoxycholate, Active Transport (HC02194te_EXP_1)
   Ursodeoxycholate [cytoplasm] + ATP [cytoplasm] + H2O [cytoplasm] -> Ursodeoxycholate [extracellular] + ADP [cytoplasm] + H+ [cytoplasm] + Orthophosphate [cytoplasm]
   Genes: Abcc3

1260. Ursodeoxycholic acid transport via sodium cotransport (UDCHOLt2_EXP_1)
   Ursodeoxycholate [extracellular] + 2 Sodium [extracellular] -> Ursodeoxycholate [cytoplasm] + 2 Sodium [cytoplasm]
   Genes: Slc10a1

1261. Transport of Bile Acid, Ursodeoxycholate, Active Transport (HC02194te_EXP_2)
   Ursodeoxycholate [cytoplasm] + ATP [cytoplasm] + H2O [cytoplasm] -> Ursodeoxycholate [extracellular] + ADP [cytoplasm] + H+ [cytoplasm] + Orthophosphate [cytoplasm]
   Genes: Abcb11

1262. Ursodeoxycholic acid transport via sodium cotransport (UDCHOLt2_EXP_2)
   Ursodeoxycholate [extracellular] + 2 Sodium [extracellular] -> Ursodeoxycholate [cytoplasm] + 2 Sodium [cytoplasm]
   Genes: Slc10a2

1263. Transport of Bile Acid, Ursodeoxycholate, Active Transport (HC02194te_EXP_3)
   Ursodeoxycholate [cytoplasm] + ATP [cytoplasm] + H2O [cytoplasm] -> Ursodeoxycholate [extracellular] + ADP [cytoplasm] + H+ [cytoplasm] + Orthophosphate [cytoplasm]
   Genes: Abcc2

1264. Ursodeoxycholic acid transport via bicarbonate countertransport (UDCHOLt_EXP_1)
   Ursodeoxycholate [extracellular] + Bicarbonate [cytoplasm] -> Ursodeoxycholate [cytoplasm] + Bicarbonate [extracellular]
   Genes: Slco1b2

1265. Transport of Bile Acid, Ursodeoxycholate, Active Transport (HC02194te_EXP_4)
   Ursodeoxycholate [cytoplasm] + ATP [cytoplasm] + H2O [cytoplasm] -> Ursodeoxycholate [extracellular] + ADP [cytoplasm] + H+ [cytoplasm] + Orthophosphate [cytoplasm]
   Genes: Abcc4

1266. Ursodeoxycholic acid transport via bicarbonate countertransport (UDCHOLt_EXP_2)
   Ursodeoxycholate [extracellular] + Bicarbonate [cytoplasm] -> Ursodeoxycholate [cytoplasm] + Bicarbonate [extracellular]
   Genes: Slco2b1

1267. Ursodeoxycholic acid transport via bicarbonate countertransport (reversible) (UDCHOLt_REV_EXP_1)
   Ursodeoxycholate [cytoplasm] + Bicarbonate [extracellular] -> Ursodeoxycholate [extracellular] + Bicarbonate [cytoplasm]
   Genes: Slco1b2

1268. Ursodeoxycholic acid transport via bicarbonate countertransport (UDCHOLt_EXP_3)
   Ursodeoxycholate [extracellular] + Bicarbonate [cytoplasm] -> Ursodeoxycholate [cytoplasm] + Bicarbonate [extracellular]
   Genes: Slc51b

1269. Ursodeoxycholic acid transport via bicarbonate countertransport (reversible) (UDCHOLt_REV_EXP_2)
   Ursodeoxycholate [cytoplasm] + Bicarbonate [extracellular] -> Ursodeoxycholate [extracellular] + Bicarbonate [cytoplasm]
   Genes: Slco2b1

1270. Ursodeoxycholic acid transport via bicarbonate countertransport (UDCHOLt_EXP_4)
   Ursodeoxycholate [extracellular] + Bicarbonate [cytoplasm] -> Ursodeoxycholate [cytoplasm] + Bicarbonate [extracellular]
   Genes: Slc51a

1271. Ursodeoxycholic acid transport via bicarbonate countertransport (reversible) (UDCHOLt_REV_EXP_3)
   Ursodeoxycholate [cytoplasm] + Bicarbonate [extracellular] -> Ursodeoxycholate [extracellular] + Bicarbonate [cytoplasm]
   Genes: Slc51b

1272. Resistance-Nodulation-Cell Division (RND) TCDB:2.A.60.1.14 (r2175)
   Ursodeoxycholate [extracellular] + Glutathionyl-Leuc4 [cytoplasm] + Bicarbonate [cytoplasm] -> Ursodeoxycholate [cytoplasm] + Glutathionyl-Leuc4 [extracellular] + Bicarbonate [extracellular]
   Genes: Slco1a5

1273. Ursodeoxycholic acid transport via bicarbonate countertransport (reversible) (UDCHOLt_REV_EXP_4)
   Ursodeoxycholate [cytoplasm] + Bicarbonate [extracellular] -> Ursodeoxycholate [extracellular] + Bicarbonate [cytoplasm]
   Genes: Slc51a

1274. Resistance-Nodulation-Cell Division (RND) TCDB:2.A.60.1.14 (r2176)
   Ursodeoxycholate [extracellular] + 1-(S-Glutathionyl)-2,4-Dinitrobenzene [cytoplasm] + Bicarbonate [cytoplasm] -> Ursodeoxycholate [cytoplasm] + 1-(S-Glutathionyl)-2,4-Dinitrobenzene [extracellular] + Bicarbonate [extracellular]
   Genes: Slco1a5

1275. Bicarbonate transport (Na/HCO3 1:3 cotransport) (3HCO3_NAt_EXP_1)
   3 Bicarbonate [extracellular] + Sodium [extracellular] -> 3 Bicarbonate [cytoplasm] + Sodium [cytoplasm]
   Genes: Slc4a5

1276. Coprostanol transport via bicarbonate countertransport (COPROSTt_EXP_1)
   Coprostanol [extracellular] + Bicarbonate [cytoplasm] -> Coprostanol [cytoplasm] + Bicarbonate [extracellular]
   Genes: Slco1b2

1277. Coprostanol ABC bile acid transporter (COPROSTabc_EXP_1)
   ATP [cytoplasm] + Coprostanol [cytoplasm] + H2O [cytoplasm] -> ADP [cytoplasm] + Coprostanol [extracellular] + H+ [cytoplasm] + Orthophosphate [cytoplasm]
   Genes: Abcc3

1278. Coprostanol transport via sodium cotransport (COPROSTt2_EXP_1)
   Coprostanol [extracellular] + 2 Sodium [extracellular] -> Coprostanol [cytoplasm] + 2 Sodium [cytoplasm]
   Genes: Slc10a1

1279. Coprostanol ABC bile acid transporter (COPROSTabc_EXP_2)
   ATP [cytoplasm] + Coprostanol [cytoplasm] + H2O [cytoplasm] -> ADP [cytoplasm] + Coprostanol [extracellular] + H+ [cytoplasm] + Orthophosphate [cytoplasm]
   Genes: Abcb11

1280. Coprostanol transport via sodium cotransport (COPROSTt2_EXP_2)
   Coprostanol [extracellular] + 2 Sodium [extracellular] -> Coprostanol [cytoplasm] + 2 Sodium [cytoplasm]
   Genes: Slc10a2

1281. Coprostanol ABC bile acid transporter (COPROSTabc_EXP_3)
   ATP [cytoplasm] + Coprostanol [cytoplasm] + H2O [cytoplasm] -> ADP [cytoplasm] + Coprostanol [extracellular] + H+ [cytoplasm] + Orthophosphate [cytoplasm]
   Genes: Abcc2

1282. Coprostanol transport via bicarbonate countertransport (COPROSTt_EXP_2)
   Coprostanol [extracellular] + Bicarbonate [cytoplasm] -> Coprostanol [cytoplasm] + Bicarbonate [extracellular]
   Genes: Slco2b1

1283. Coprostanol ABC bile acid transporter (COPROSTabc_EXP_4)
   ATP [cytoplasm] + Coprostanol [cytoplasm] + H2O [cytoplasm] -> ADP [cytoplasm] + Coprostanol [extracellular] + H+ [cytoplasm] + Orthophosphate [cytoplasm]
   Genes: Abcc4

1284. Coprostanol transport via bicarbonate countertransport (COPROSTt_EXP_3)
   Coprostanol [extracellular] + Bicarbonate [cytoplasm] -> Coprostanol [cytoplasm] + Bicarbonate [extracellular]
   Genes: Slc51b

1285. Coprostanol transport via bicarbonate countertransport (reversible) (COPROSTt_REV_EXP_1)
   Coprostanol [cytoplasm] + Bicarbonate [extracellular] -> Coprostanol [extracellular] + Bicarbonate [cytoplasm]
   Genes: Slco1b2

1286. Coprostanol transport via bicarbonate countertransport (COPROSTt_EXP_4)
   Coprostanol [extracellular] + Bicarbonate [cytoplasm] -> Coprostanol [cytoplasm] + Bicarbonate [extracellular]
   Genes: Slc51a

1287. Coprostanol transport via bicarbonate countertransport (reversible) (COPROSTt_REV_EXP_2)
   Coprostanol [cytoplasm] + Bicarbonate [extracellular] -> Coprostanol [extracellular] + Bicarbonate [cytoplasm]
   Genes: Slco2b1

1288. Deoxycholic acid 3-sulfate transport via bicarbonate countertransport (DCA3St_EXP_1)
   Deoxycholic acid 3-sulfate [extracellular] + Bicarbonate [cytoplasm] -> Deoxycholic acid 3-sulfate [cytoplasm] + Bicarbonate [extracellular]
   Genes: Slco1b2

1289. Deoxycholic acid 3-sulfate ABC bile acid transporter (DCA3Sabc_EXP_1)
   ATP [cytoplasm] + Deoxycholic acid 3-sulfate [cytoplasm] + H2O [cytoplasm] -> ADP [cytoplasm] + Deoxycholic acid 3-sulfate [extracellular] + H+ [cytoplasm] + Orthophosphate [cytoplasm]
   Genes: Abcc3

1290. Deoxycholic acid 3-sulfate transport via bicarbonate countertransport (DCA3St_EXP_2)
   Deoxycholic acid 3-sulfate [extracellular] + Bicarbonate [cytoplasm] -> Deoxycholic acid 3-sulfate [cytoplasm] + Bicarbonate [extracellular]
   Genes: Slco2b1

1291. Deoxycholic acid 3-sulfate ABC bile acid transporter (DCA3Sabc_EXP_2)
   ATP [cytoplasm] + Deoxycholic acid 3-sulfate [cytoplasm] + H2O [cytoplasm] -> ADP [cytoplasm] + Deoxycholic acid 3-sulfate [extracellular] + H+ [cytoplasm] + Orthophosphate [cytoplasm]
   Genes: Abcc4

1292. Deoxycholic acid 3-sulfate ABC bile acid transporter (DCA3Sabc_EXP_3)
   ATP [cytoplasm] + Deoxycholic acid 3-sulfate [cytoplasm] + H2O [cytoplasm] -> ADP [cytoplasm] + Deoxycholic acid 3-sulfate [extracellular] + H+ [cytoplasm] + Orthophosphate [cytoplasm]
   Genes: Abcc2

1293. Deoxycholic acid 3-sulfate ABC bile acid transporter (DCA3Sabc_EXP_4)
   ATP [cytoplasm] + Deoxycholic acid 3-sulfate [cytoplasm] + H2O [cytoplasm] -> ADP [cytoplasm] + Deoxycholic acid 3-sulfate [extracellular] + H+ [cytoplasm] + Orthophosphate [cytoplasm]
   Genes: Abcg2

1294. Deoxycholic acid 3-sulfate transport via bicarbonate countertransport (reversible) (DCA3St_REV_EXP_1)
   Deoxycholic acid 3-sulfate [cytoplasm] + Bicarbonate [extracellular] -> Deoxycholic acid 3-sulfate [extracellular] + Bicarbonate [cytoplasm]
   Genes: Slco1b2

1295. Dehydroepiandrosterone sulfate transport via bicarbonate countertransport (DHEASt_EXP_1)
   3Beta-Hydroxyandrost-5-En-17-One 3-Sulfate [extracellular] + Bicarbonate [cytoplasm] -> 3Beta-Hydroxyandrost-5-En-17-One 3-Sulfate [cytoplasm] + Bicarbonate [extracellular]
   Genes: Slco2b1

1296. Dhea Transport by ABCa11 (DHEASABCCte)
   ATP [cytoplasm] + 3Beta-Hydroxyandrost-5-En-17-One 3-Sulfate [cytoplasm] + H2O [cytoplasm] -> ADP [cytoplasm] + 3Beta-Hydroxyandrost-5-En-17-One 3-Sulfate [extracellular] + H+ [cytoplasm] + Orthophosphate [cytoplasm]
   Genes: Abcc4

1297. Dehydroepiandrosterone sulfate transport via bicarbonate countertransport (DHEASt_EXP_2)
   3Beta-Hydroxyandrost-5-En-17-One 3-Sulfate [extracellular] + Bicarbonate [cytoplasm] -> 3Beta-Hydroxyandrost-5-En-17-One 3-Sulfate [cytoplasm] + Bicarbonate [extracellular]
   Genes: Slco1a5

1298. Dehydroepiandrosterone sulfate transport via bicarbonate countertransport (reversible) (DHEASt_REV_EXP_1)
   3Beta-Hydroxyandrost-5-En-17-One 3-Sulfate [cytoplasm] + Bicarbonate [extracellular] -> 3Beta-Hydroxyandrost-5-En-17-One 3-Sulfate [extracellular] + Bicarbonate [cytoplasm]
   Genes: Slco2b1

1299. Dehydroepiandrosterone sulfate transport via bicarbonate countertransport (DHEASt_EXP_3)
   3Beta-Hydroxyandrost-5-En-17-One 3-Sulfate [extracellular] + Bicarbonate [cytoplasm] -> 3Beta-Hydroxyandrost-5-En-17-One 3-Sulfate [cytoplasm] + Bicarbonate [extracellular]
   Genes: Slco1b2

1300. Dehydroepiandrosterone sulfate transport via bicarbonate countertransport (reversible) (DHEASt_REV_EXP_2)
   3Beta-Hydroxyandrost-5-En-17-One 3-Sulfate [cytoplasm] + Bicarbonate [extracellular] -> 3Beta-Hydroxyandrost-5-En-17-One 3-Sulfate [extracellular] + Bicarbonate [cytoplasm]
   Genes: Slco1a5

1301. HMR 9623 (HMR_9623)
   2-Oxoglutarate [cytoplasm] + 3Beta-Hydroxyandrost-5-En-17-One 3-Sulfate [extracellular] -> 2-Oxoglutarate [extracellular] + 3Beta-Hydroxyandrost-5-En-17-One 3-Sulfate [cytoplasm]
   Genes: Slc22a7

1302. Transport of 2-Hydroxy-Glutarate, Extracellular, Antiport (2HYDOGOAT3t)
   2-Hydroxy-Glutarate [cytoplasm] + 2-Oxoglutarate [extracellular] -> 2-Hydroxy-Glutarate [extracellular] + 2-Oxoglutarate [cytoplasm]
   Genes: Slc22a8

1303. Transport of 2-Hydroxy-Glutarate, Extracellular, Antiport (reversible) (2HYDOGOAT3t_REV)
   2-Hydroxy-Glutarate [extracellular] + 2-Oxoglutarate [cytoplasm] -> 2-Hydroxy-Glutarate [cytoplasm] + 2-Oxoglutarate [extracellular]
   Genes: Slc22a8

1304. Transport of 2-Hydroxy-Glutarate, Extracellular (2HYDOGte)
   2-Hydroxy-Glutarate [cytoplasm] -> 2-Hydroxy-Glutarate [extracellular]

1305. Transport of 2-Oxoadipate by Alpha-Ketoglutarate Antiport (2OXOADPt)
   2-Oxoadipate [cytoplasm] + 2-Oxoglutarate [extracellular] -> 2-Oxoadipate [extracellular] + 2-Oxoglutarate [cytoplasm]

1306. Transport of 2-Oxoadipate by Alpha-Ketoglutarate Antiport (reversible) (2OXOADPt_REV)
   2-Oxoadipate [extracellular] + 2-Oxoglutarate [cytoplasm] -> 2-Oxoadipate [cytoplasm] + 2-Oxoglutarate [extracellular]

1307. Transport of 3-Hydroxy-Glutarate, Extracellular, Antiport (3OHGLUTACOAT3t)
   3-Hydroxy-Glutarate [cytoplasm] + 2-Oxoglutarate [extracellular] -> 3-Hydroxy-Glutarate [extracellular] + 2-Oxoglutarate [cytoplasm]
   Genes: Slc22a8

1308. Transport of 3-Hydroxy-Glutarate, Extracellular, Antiport (reversible) (3OHGLUTACOAT3t_REV)
   3-Hydroxy-Glutarate [extracellular] + 2-Oxoglutarate [cytoplasm] -> 3-Hydroxy-Glutarate [cytoplasm] + 2-Oxoglutarate [extracellular]
   Genes: Slc22a8

1309. Transport of 3-Hydroxy-Glutarate, Extracellular (3OHGLUTACte)
   3-Hydroxy-Glutarate [cytoplasm] -> 3-Hydroxy-Glutarate [extracellular]

1310. AKG transport via sodium symport (AKGt4_3)
   2-Oxoglutarate [extracellular] + 3 Sodium [extracellular] -> 2-Oxoglutarate [cytoplasm] + 3 Sodium [cytoplasm]
   Genes: Slc13a3

1311. AKG transport via sodium symport (reversible) (AKGt4_3_REV)
   2-Oxoglutarate [cytoplasm] + 3 Sodium [cytoplasm] -> 2-Oxoglutarate [extracellular] + 3 Sodium [extracellular]
   Genes: Slc13a3

1312. Transport by Oat1/Oat3 into Extracellular Space (reversible) (CE1918te_REV_EXP_1)
   5-Hydroxytryptophol [cytoplasm] + 2-Oxoglutarate [extracellular] -> 5-Hydroxytryptophol [extracellular] + 2-Oxoglutarate [cytoplasm]
   Genes: Slc22a6

1313. Transport by Oat1/Oat3 into Extracellular Space (CE1918te_EXP_1)
   5-Hydroxytryptophol [extracellular] + 2-Oxoglutarate [cytoplasm] -> 5-Hydroxytryptophol [cytoplasm] + 2-Oxoglutarate [extracellular]
   Genes: Slc22a6

1314. Transport by Oat1/Oat3 into Extracellular Space (reversible) (CE1918te_REV_EXP_2)
   5-Hydroxytryptophol [cytoplasm] + 2-Oxoglutarate [extracellular] -> 5-Hydroxytryptophol [extracellular] + 2-Oxoglutarate [cytoplasm]
   Genes: Slc22a8

1315. Transport by Oat1/Oat3 into Extracellular Space (CE1918te_EXP_2)
   5-Hydroxytryptophol [extracellular] + 2-Oxoglutarate [cytoplasm] -> 5-Hydroxytryptophol [cytoplasm] + 2-Oxoglutarate [extracellular]
   Genes: Slc22a8

1316. Folate Transport by Oat1 (reversible) (FOLOAT1tc_REV)
   2-Oxoglutarate [extracellular] + Folate [cytoplasm] + Sodium [cytoplasm] -> 2-Oxoglutarate [cytoplasm] + Folate [extracellular] + Sodium [extracellular]
   Genes: Slc22a6

1317. Folate Transport by Oat1 (FOLOAT1tc)
   2-Oxoglutarate [cytoplasm] + Folate [extracellular] + Sodium [extracellular] -> 2-Oxoglutarate [extracellular] + Folate [cytoplasm] + Sodium [cytoplasm]
   Genes: Slc22a6

1318. Transport of Glutarate, Extracellular, Antiport (GLUTAROAT3t)
   2-Oxoglutarate [extracellular] + Glutarate [cytoplasm] -> 2-Oxoglutarate [cytoplasm] + Glutarate [extracellular]
   Genes: Slc22a8

1319. Transport of Glutarate, Extracellular, Antiport (reversible) (GLUTAROAT3t_REV)
   2-Oxoglutarate [cytoplasm] + Glutarate [extracellular] -> 2-Oxoglutarate [extracellular] + Glutarate [cytoplasm]
   Genes: Slc22a8

1320. Transport of Homovanillate by Oat3 (HOMOVALte)
   2-Oxoglutarate [extracellular] + Homovanillate [cytoplasm] -> 2-Oxoglutarate [cytoplasm] + Homovanillate [extracellular]
   Genes: Slc22a8

1321. HMR 9624 (HMR_9624)
   2-Oxoglutarate [cytoplasm] + Estrone 3-Sulfate [extracellular] -> 2-Oxoglutarate [extracellular] + Estrone 3-Sulfate [cytoplasm]
   Genes: Slc22a7

1322. Transport of Kynurenic Acid (reversible) (KYNATEtr_REV_EXP_1)
   2-Oxoglutarate [extracellular] + Kynurenic Acid [cytoplasm] -> 2-Oxoglutarate [cytoplasm] + Kynurenic Acid [extracellular]
   Genes: Slc22a6

1323. Transport of Homovanillate by Oat3 (reversible) (HOMOVALte_REV)
   2-Oxoglutarate [cytoplasm] + Homovanillate [extracellular] -> 2-Oxoglutarate [extracellular] + Homovanillate [cytoplasm]
   Genes: Slc22a8

1324. Transport of Kynurenic Acid (reversible) (KYNATEtr_REV_EXP_2)
   2-Oxoglutarate [extracellular] + Kynurenic Acid [cytoplasm] -> 2-Oxoglutarate [cytoplasm] + Kynurenic Acid [extracellular]
   Genes: Slc22a8

1325. Transport of Kynurenic Acid (KYNATEtr_EXP_1)
   2-Oxoglutarate [cytoplasm] + Kynurenic Acid [extracellular] -> 2-Oxoglutarate [extracellular] + Kynurenic Acid [cytoplasm]
   Genes: Slc22a6

1326. TCDB:2.A.29.2.4 TCDB:2.A.29.16.1 (r0879_EXP_1)
   2-Oxoglutarate [extracellular] + Sodium [extracellular] -> 2-Oxoglutarate [cytoplasm] + Sodium [cytoplasm]
   Genes: Slc25a19

1327. Transport of Kynurenic Acid (KYNATEtr_EXP_2)
   2-Oxoglutarate [cytoplasm] + Kynurenic Acid [extracellular] -> 2-Oxoglutarate [extracellular] + Kynurenic Acid [cytoplasm]
   Genes: Slc22a8

1328. TCDB:2.A.29.2.4 TCDB:2.A.29.16.1 (r0879_EXP_2)
   2-Oxoglutarate [extracellular] + Sodium [extracellular] -> 2-Oxoglutarate [cytoplasm] + Sodium [cytoplasm]
   Genes: Slc25a21

1329. Major Facilitator(MFS) TCDB:2.A.1.13.1 (r2093)
   2-Oxoglutarate [cytoplasm] + Pyruvate [extracellular] -> 2-Oxoglutarate [extracellular] + Pyruvate [cytoplasm]
   Genes: Slc16a1

1330. Major Facilitator(MFS) TCDB:2.A.1.13.1 (reversible) (r2093_REV)
   2-Oxoglutarate [extracellular] + Pyruvate [cytoplasm] -> 2-Oxoglutarate [cytoplasm] + Pyruvate [extracellular]
   Genes: Slc16a1

1331. Major Facilitator(MFS) TCDB:2.A.1.13.1 (reversible) (r2101_REV)
   Acetate [extracellular] + 2-Oxoglutarate [cytoplasm] -> Acetate [cytoplasm] + 2-Oxoglutarate [extracellular]
   Genes: Slc16a1

1332. Acetate reversible transport via proton symport (reversible) (ACt2r_REV)
   Acetate [cytoplasm] + H+ [cytoplasm] -> Acetate [extracellular] + H+ [extracellular]

1333. Acetate reversible transport via proton symport (ACt2r)
   Acetate [extracellular] + H+ [extracellular] -> Acetate [cytoplasm] + H+ [cytoplasm]

1334. Major Facilitator(MFS) TCDB:2.A.1.13.1 (reversible) (r2080_REV)
   Acetate [cytoplasm] + Acetoacetate [extracellular] -> Acetate [extracellular] + Acetoacetate [cytoplasm]
   Genes: Slc16a1

1335. Active transport (r0881)
   Acetate [extracellular] + Sodium [extracellular] -> Acetate [cytoplasm] + Sodium [cytoplasm]

1336. Major Facilitator(MFS) TCDB:2.A.1.13.1 (reversible) (r2087_REV)
   2-Hydroxybutyrate [extracellular] + Acetate [cytoplasm] -> 2-Hydroxybutyrate [cytoplasm] + Acetate [extracellular]
   Genes: Slc16a1

1337. 2 hydroxybutyrate cotransport with proton (reversible) (2HBt2_REV_EXP_1)
   2-Hydroxybutyrate [cytoplasm] + H+ [cytoplasm] -> 2-Hydroxybutyrate [extracellular] + H+ [extracellular]
   Genes: Slc16a3

1338. 2 hydroxybutyrate cotransport with proton (2HBt2_EXP_1)
   2-Hydroxybutyrate [extracellular] + H+ [extracellular] -> 2-Hydroxybutyrate [cytoplasm] + H+ [cytoplasm]
   Genes: Slc16a3

1339. 2 hydroxybutyrate cotransport with proton (reversible) (2HBt2_REV_EXP_2)
   2-Hydroxybutyrate [cytoplasm] + H+ [cytoplasm] -> 2-Hydroxybutyrate [extracellular] + H+ [extracellular]
   Genes: Slc16a7

1340. 2 hydroxybutyrate cotransport with proton (2HBt2_EXP_2)
   2-Hydroxybutyrate [extracellular] + H+ [extracellular] -> 2-Hydroxybutyrate [cytoplasm] + H+ [cytoplasm]
   Genes: Slc16a7

1341. 2 hydroxybutyrate cotransport with proton (reversible) (2HBt2_REV_EXP_3)
   2-Hydroxybutyrate [cytoplasm] + H+ [cytoplasm] -> 2-Hydroxybutyrate [extracellular] + H+ [extracellular]
   Genes: Slc16a1

1342. 2 hydroxybutyrate cotransport with proton (2HBt2_EXP_3)
   2-Hydroxybutyrate [extracellular] + H+ [extracellular] -> 2-Hydroxybutyrate [cytoplasm] + H+ [cytoplasm]
   Genes: Slc16a1

1343. Major Facilitator(MFS) TCDB:2.A.1.13.1 (reversible) (r2085_REV)
   2-Hydroxybutyrate [cytoplasm] + Acetoacetate [extracellular] -> 2-Hydroxybutyrate [extracellular] + Acetoacetate [cytoplasm]
   Genes: Slc16a1

1344. Major Facilitator(MFS) TCDB:2.A.1.13.1 (r2085)
   2-Hydroxybutyrate [extracellular] + Acetoacetate [cytoplasm] -> 2-Hydroxybutyrate [cytoplasm] + Acetoacetate [extracellular]
   Genes: Slc16a1

1345. Major Facilitator(MFS) TCDB:2.A.1.13.1 (r2086)
   2-Hydroxybutyrate [cytoplasm] + Pyruvate [extracellular] -> 2-Hydroxybutyrate [extracellular] + Pyruvate [cytoplasm]
   Genes: Slc16a1

1346. Major Facilitator(MFS) TCDB:2.A.1.13.1 (reversible) (r2086_REV)
   2-Hydroxybutyrate [extracellular] + Pyruvate [cytoplasm] -> 2-Hydroxybutyrate [cytoplasm] + Pyruvate [extracellular]
   Genes: Slc16a1

1347. Major Facilitator(MFS) TCDB:2.A.1.13.1 (r2087)
   2-Hydroxybutyrate [cytoplasm] + Acetate [extracellular] -> 2-Hydroxybutyrate [extracellular] + Acetate [cytoplasm]
   Genes: Slc16a1

1348. Major Facilitator(MFS) TCDB:2.A.1.13.1 (reversible) (r2088_REV)
   2-Hydroxybutyrate [extracellular] + Formate [cytoplasm] -> 2-Hydroxybutyrate [cytoplasm] + Formate [extracellular]
   Genes: Slc16a1

1349. Major Facilitator(MFS) TCDB:2.A.1.13.1 (r2088)
   2-Hydroxybutyrate [cytoplasm] + Formate [extracellular] -> 2-Hydroxybutyrate [extracellular] + Formate [cytoplasm]
   Genes: Slc16a1

1350. Major Facilitator(MFS) TCDB:2.A.1.13.1 (reversible) (r2089_REV)
   2-Hydroxybutyrate [extracellular] + Propionate [cytoplasm] -> 2-Hydroxybutyrate [cytoplasm] + Propionate [extracellular]
   Genes: Slc16a1

1351. Major Facilitator(MFS) TCDB:2.A.1.13.1 (r2089)
   2-Hydroxybutyrate [cytoplasm] + Propionate [extracellular] -> 2-Hydroxybutyrate [extracellular] + Propionate [cytoplasm]
   Genes: Slc16a1

1352. Major Facilitator(MFS) TCDB:2.A.1.13.1 (reversible) (r2090_REV)
   2-Hydroxybutyrate [extracellular] + (S)-Lactate [cytoplasm] -> 2-Hydroxybutyrate [cytoplasm] + (S)-Lactate [extracellular]
   Genes: Slc16a1

1353. Major Facilitator(MFS) TCDB:2.A.1.13.1 (r2090)
   2-Hydroxybutyrate [cytoplasm] + (S)-Lactate [extracellular] -> 2-Hydroxybutyrate [extracellular] + (S)-Lactate [cytoplasm]
   Genes: Slc16a1

1354. Major Facilitator(MFS) TCDB:2.A.1.13.1 (reversible) (r2091_REV)
   2-Hydroxybutyrate [extracellular] + Butyrate [cytoplasm] -> 2-Hydroxybutyrate [cytoplasm] + Butyrate [extracellular]
   Genes: Slc16a1